A KEGG organism pathway
Organism: Acidithiobacillus caldus SM-1 (Prokaryotes > Bacteria > other Pseudomonadota > Acidithiobacillus)
The steps and any description are KEGG's general ones. This genome's genes are matched to them by orthology.

Genes
- Atc_0579: Serine hydroxymethyltransferase [K00600; EC 2.1.2.1]
- Atc_0700: 5-formyltetrahydrofolate cyclo-ligase [K01934; EC 6.3.3.2]

Name of this pathway: Folate transport and metabolism - Acidithiobacillus caldus SM-1
KEGG pathway acu04981
Class: Organismal Systems > Digestive system
